Arachidonic acid metabolism in Lactobacillus brevis KB290
Subsystem of Path2Models BMID000000142807, a genome-scale metabolic model of Lactobacillus brevis KB290. It holds 2 reactions and 1 gene.
The model assigns no subsystems; reactions are grouped by the KEGG pathway of their KEGG reaction, so a group may be only a fragment of its pathway. Arrows are two-way because the pipeline did not curate directions.

1. Glutathione: 15-HPETE oxidoreductase, EC 1.11.1.9
   15(S)-HPETE(1-) + 2 glutathione <-> glutathione disulfide(2-) + H2O + 15(S)-HETE(1-)  (intracellular)
   Genes: LVISKB_1987
   KEGG R07035

2. Glutathione: 5-HPETE oxidoreductase, EC 1.11.1.9
   2 glutathione + 5(S)-HPTE <-> glutathione disulfide(2-) + H2O + 5-hydroxy-6E,8Z,11Z,14Z-icosatetraenoate  (intracellular)
   Genes: LVISKB_1987
   KEGG R07034